A KEGG organism pathway
Organism: Escherichia coli O150:H5 SE15 (commensal) (Prokaryotes > Bacteria > Enterobacteria > Escherichia)
Derived from the reference map by orthology, which does not show that the pathway is active here.

## Genes
  ECSF_1014: transcription-repair coupling factor [K03723; EC 5.6.2.4]
  ECSF_3928: excision nuclease subunit UvrA [K03701]
  ECSF_0705: DNA repair excision nuclease subunit B [K03702]
  ECSF_1765: excinuclease ABC subunit C [K03703]
  ECSF_3652: DNA helicase II [K03657; EC 5.6.2.4]
  ECSF_3716: DNA polymerase I [K02335; EC 2.7.7.7]
  ECSF_2275: DNA ligase [K01972; EC 6.5.1.2]
  ECSF_3482: putative DNA ligase [K01972; EC 6.5.1.2]

The pathway described above: Nucleotide excision repair - Escherichia coli O150:H5 SE15 (commensal)
KEGG pathway ese03420
Class: Genetic Information Processing > Replication and repair

Nucleotide excision repair (NER) is a mechanism to recognize and repair bulky DNA damage caused by compounds, environmental carcinogens, and exposure to UV-light. In humans hereditary defects in the NER pathway are linked to at least three diseases: xeroderma pigmentosum (XP), Cockayne syndrome (CS), and trichothiodystrophy (TTD). The repair of damaged DNA involves at least 30 polypeptides within two different sub-pathways of NER known as transcription-coupled repair (TCR-NER) and global genome repair (GGR-NER). TCR refers to the expedited repair of lesions located in the actively transcribed strand of genes by RNA polymerase II (RNAP II). In GGR-NER the first step of damage recognition involves XPC-hHR23B complex together with XPE complex (in prokaryotes, uvrAB complex). The following steps of GGR-NER and TCR-NER are similar.
